Glyoxylate and dicarboxylate metabolism in an organism or community that the file does not name
Subsystem of SRR9220524.asm1 (Gibbons-Lab/2021_microbiome_course_data), a genome-scale metabolic model of an organism or community that the file does not name. It holds 6 reactions and 6 genes.
The model file names no subsystems; reactions are grouped by the subsystem or pathway that their identifiers have in BiGG, VMH, KEGG or MetaCyc, so a group may be only a fragment of its pathway.

reaction | equation | compartment | EC | gene rule | PMID
DDPGA: 2-dehydro-3-deoxy-phosphogluconate aldolase | 4 Hydroxy 2 oxoglutarate <=> Glyoxylate + Pyruvate | cytosol | 4.1.3.16, 4.1.3.42 | - | -
GLXO1: Glyoxylate oxidase | Glyoxylate + H2O + NAD+ => 2 H+ + NADH + Oxalate | cytosol | - | k141_11_13 or k141_18_19 or k141_31_121 | -
GLXO3r: Glyoxylate dehydrogenase | Glyoxylate + H2O + O2 => Hydrogen peroxide + H+ + Oxalate | cytosol | 1.2.3.5 | k141_29_74 | -
SPT_syn: Serine-glyoxilate aminotransferase | Glyoxylate + L-Serine <=> Glycine + Hydroxypyruvate | cytosol | 2.6.1.45 | - | -
HBCHLR: (3R)-3-Hydroxybutanoyl-CoA hydro-lyase | (R)-3-Hydroxybutyryl-CoA <=> Crotonoyl-CoA + H2O | cytosol | 4.2.1.55 | k141_43_25 | -
TRSARyr: Tartronate semialdehyde reductase (NADP) | 2-Hydroxy-3-oxopropanoate + H+ + NADPH => (R)-Glycerate + NADP+ | cytosol | - | k141_50_15 | -